SRR9206042.asm1 (Gibbons-Lab/2021_microbiome_course_data): Murein Recycling
Organism: an organism or community that the file does not name
23 reactions and 10 genes.
The model file names no subsystems; reactions are grouped by the subsystem or pathway that their identifiers have in BiGG, VMH, KEGG or MetaCyc, so a group may be only a fragment of its pathway.

1. L-alanyl-gamma-L-glutamate peptidase (LALGP), EC 3.4.13.18
   L-alanine-L-glutamate + H2O → L-Alanine + L-Glutamate  (cytosol)
   Genes: k141_46_131

2. Murein D,D-endopeptidase (murein3px4p) (periplasm) (MDDEP2pp)
   H2O + Two disacharide linked murein units, tripeptide crosslinked tetrapeptide (A2pm->D-ala) (middle of chain) → Two linked disacharide tetrapeptide and tripeptide murein units (uncrosslinked, middle of chain)  (periplasm)
   Genes: k141_42_63

3. Murein lytic transglycosylase (murein4p3p) (periplasm) (MLTGY2pp)
   Two linked disacharide tetrapeptide and tripeptide murein units (uncrosslinked, middle of chain) → N-Acetyl-D-glucosamine(anhydrous)N-Acetylmuramyl-tripeptide + N-Acetyl-D-glucosamine(anhydrous)N-Acetylmuramyl-tetrapeptide  (periplasm)
   Genes: k141_44_530

4. N-Acetyl-D-glucosamine(anhydrous)N-Acetylmuramyl-tripeptide amidase (periplasm) (AGM3PApp)
   N-Acetyl-D-glucosamine(anhydrous)N-Acetylmuramyl-tripeptide + H2O → L-alanine-D-glutamate-meso-2,6-diaminoheptanedioate + N-Acetyl-D-glucosamine(anhydrous)N-Acetylmuramic acid  (periplasm)
   Genes: k141_6_37

5. Tripeptide (LalaDgluMdap) transport via ABC system (periplasm) (3PEPTabcpp)
   L-alanine-D-glutamate-meso-2,6-diaminoheptanedioate [periplasm] + ATP [cytosol] + H2O [cytosol] → L-alanine-D-glutamate-meso-2,6-diaminoheptanedioate [cytosol] + ADP [cytosol] + H+ [cytosol] + Phosphate [cytosol]

6. UDP-N-acetylmuramate:L-alanyl-gamma-D-glutamyl-meso-diaminopimelate ligase (UM3PL)
   L-alanine-D-glutamate-meso-2,6-diaminoheptanedioate + ATP + UDP-N-acetylmuramate → ADP + H+ + Phosphate + UDP-N-acetylmuramoyl-L-alanyl-D-gamma-glutamyl-meso-2,6-diaminopimelate  (cytosol)
   Genes: k141_64_141

7. N-Acetyl-D-glucosamine(anhydrous)N-Acetylmuramyl-tetrapeptide amidase (periplasm) (AGM4PApp)
   N-Acetyl-D-glucosamine(anhydrous)N-Acetylmuramyl-tetrapeptide + H2O → L-alanine-D-glutamate-meso-2,6-diaminoheptanedioate-D-alanine + N-Acetyl-D-glucosamine(anhydrous)N-Acetylmuramic acid  (periplasm)
   Genes: k141_6_37

8. Tetrapeptide (LalaDgluMdapDala) transport via ABC system (periplasm) (4PEPTabcpp)
   L-alanine-D-glutamate-meso-2,6-diaminoheptanedioate-D-alanine [periplasm] + ATP [cytosol] + H2O [cytosol] → L-alanine-D-glutamate-meso-2,6-diaminoheptanedioate-D-alanine [cytosol] + ADP [cytosol] + H+ [cytosol] + Phosphate [cytosol]

9. Tetrapeptide L,D-carboxypeptidase (4PCP)
   L-alanine-D-glutamate-meso-2,6-diaminoheptanedioate-D-alanine + H2O → L-alanine-D-glutamate-meso-2,6-diaminoheptanedioate + D-Alanine  (cytosol)
   Genes: k141_44_112

10. UDP-N-acetylmuramate:L-alanyl-gamma-D-glutamyl-meso-diaminopimelate-D-alanine ligase (UM4PL)
   L-alanine-D-glutamate-meso-2,6-diaminoheptanedioate-D-alanine + ATP + UDP-N-acetylmuramate → ADP + H+ + Phosphate + UDP-N-acetylmuramoyl-L-alanyl-D-gamma-glutamyl-meso-2,6-diaminopimelate-D-alanine  (cytosol)
   Genes: k141_64_141

11. UDP-N-acetylmuramoyl-L-alanyl-D-gamma-glutamyl-meso-2,6-diaminopimelate-D-alanine L,D-carboxypeptidase (UM4PCP)
   H2O + UDP-N-acetylmuramoyl-L-alanyl-D-gamma-glutamyl-meso-2,6-diaminopimelate-D-alanine → D-Alanine + UDP-N-acetylmuramoyl-L-alanyl-D-gamma-glutamyl-meso-2,6-diaminopimelate  (cytosol)
   Genes: k141_44_112

12. GlcNAc-anhMurNAc tetrapeptide transport in via proton symport (periplasm) (AGM4Pt2pp)
   N-Acetyl-D-glucosamine(anhydrous)N-Acetylmuramyl-tetrapeptide [periplasm] + H+ [periplasm] → N-Acetyl-D-glucosamine(anhydrous)N-Acetylmuramyl-tetrapeptide [cytosol] + H+ [cytosol]

13. N-Acetyl-D-glucosamine(anhydrous)N-Acetylmuramyl-tetrapeptide L,D-carboxypeptidase (AGM4PCP)
   N-Acetyl-D-glucosamine(anhydrous)N-Acetylmuramyl-tetrapeptide + H2O → D-Alanine + N-Acetyl-D-glucosamine(anhydrous)N-Acetylmuramyl-tripeptide  (cytosol)
   Genes: k141_44_112

14. N-Acetyl-D-glucosamine(anhydrous)N-Acetylmuramyl-tripeptide beta -1,4-N-acetylglucosaminidase (AGM3PH)
   N-Acetyl-D-glucosamine(anhydrous)N-Acetylmuramyl-tripeptide + H2O → N-Acetyl-D-glucosamine + 1,6-anhydrous-N-Acetylmuramyl-tripeptide  (cytosol)
   Genes: k141_34_26

15. N-acetylglucosamine kinase (ACGAMK), EC 2.7.1.59
   N-Acetyl-D-glucosamine + ATP → N-Acetyl-D-glucosamine 6-phosphate + ADP + H+  (cytosol)

16. Anhydrous-N-Acetylmuramyl-tripeptide amidase (AM3PA)
   1,6-anhydrous-N-Acetylmuramyl-tripeptide + H2O → L-alanine-D-glutamate-meso-2,6-diaminoheptanedioate + 1,6-anhydrous-N-Acetylmuramate  (cytosol)

17. 1,6-anhydrous-N-Acetylmuramate kinase (ANHMK)
   1,6-anhydrous-N-Acetylmuramate + ATP + H2O → N-acetylmuramate 6-phosphate + ADP + H+  (cytosol)

18. Murein D,D-endopeptidase (murein4px4px4p) (periplasm) (MDDEP4pp)
   H2O + Three disacharide linked murein units (tetrapeptide crosslinked tetrapeptide (A2pm->D-ala) & tetrapeptide corsslinked tetrapeptide (A2pm->D-ala)) (middle of chain) → Three disacharide linked murein units (tetrapeptide crosslinked tetrapeptide (A2pm->D-ala), one uncrosslinked tetrapaptide) (middle of chain)  (periplasm)
   Genes: k141_42_63

19. Murein lytic transglycosylase (murein4px4p4p) (periplasm) (MLTGY4pp)
   Three disacharide linked murein units (tetrapeptide crosslinked tetrapeptide (A2pm->D-ala), one uncrosslinked tetrapaptide) (middle of chain) → N-Acetyl-D-glucosamine(anhydrous)N-Acetylmuramyl-tetrapeptide + Two disacharide linked murein units, tetrapeptide corsslinked tetrapeptide (A2pm->D-ala) (middle of chain)  (periplasm)
   Genes: k141_44_530

20. Murein D,D-endopeptidase (murein4px4p) (periplasm) (MDDEP1pp)
   H2O + Two disacharide linked murein units, tetrapeptide corsslinked tetrapeptide (A2pm->D-ala) (middle of chain) → Two linked disacharide tetrapeptide murein units (uncrosslinked, middle of chain)  (periplasm)
   Genes: k141_42_63

21. Murein lytic transglycosylase (murein4p4p) (periplasm) (MLTGY1pp)
   Two linked disacharide tetrapeptide murein units (uncrosslinked, middle of chain) → 2 N-Acetyl-D-glucosamine(anhydrous)N-Acetylmuramyl-tetrapeptide  (periplasm)
   Genes: k141_44_530

22. Murein L,D-endopeptidase (murein3px3p) (periplasm) (MLDEP1pp)
   H2O + Two disacharide linked murein units, tripeptide crosslinked tripeptide (A2pm->A2pm) (middle of chain) → Two linked disacharide tripeptide murein units (uncrosslinked, middle of chain)  (periplasm)
   Genes: k141_32_93 or k141_46_10 or k141_57_165

23. Murein lytic transglycosylase (murein3p3p) (periplasm) (MLTGY3pp)
   Two linked disacharide tripeptide murein units (uncrosslinked, middle of chain) → 2 N-Acetyl-D-glucosamine(anhydrous)N-Acetylmuramyl-tripeptide  (periplasm)
   Genes: k141_44_530